Nucleotide Salvage Pathway in an organism or community that the file does not name
Subsystem of GCF_009874145.1 (pascalaldo/bigg_models_data), a genome-scale metabolic model of an organism or community that the file does not name. It holds 88 reactions and 83 genes.
The model file names no subsystems; reactions are grouped by the subsystem or pathway that their identifiers have in BiGG, VMH, KEGG or MetaCyc, so a group may be only a fragment of its pathway.

1. Adenylate kinase (ADK1), EC 2.7.4.3
   AMP + ATP <-> 2 ADP  (cytosol)
   Genes: CLOINNGCF_009874145_09520

2. Adentylate kinase (GTP) (ADK3), EC 2.7.4.10, 2.7.4.4
   AMP + GTP <-> ADP + GDP  (cytosol)
   Genes: CLOINNGCF_009874145_09520

3. Adenylate cyclase (ADNCYC), EC 4.6.1.1
   ATP -> CAMP + Diphosphate  (cytosol)
   Genes: CLOINNGCF_009874145_11130 or CLOINNGCF_009874145_13440

4. 3',5'-cyclic-nucleotide phosphodiesterase (PDE1), EC 3.1.4.17, 3.1.4.53
   CAMP + H2O -> AMP + H+  (cytosol)
   Genes: CLOINNGCF_009874145_10305 or CLOINNGCF_009874145_16685

5. ATP amine hydrolysis (spontaneous) (ATPHs), EC 3.5.4.17, 3.5.4.18
   ATP + H2O + H+ -> ITP + Ammonium  (cytosol)
   Genes: none (spontaneous)

6. Adentylate kinase (ITP) (ADK4)
   AMP + ITP <-> ADP + IDP  (cytosol)
   Genes: CLOINNGCF_009874145_09520

7. Nucleoside triphosphate pyrophosphorylase (itp) (NTPP9), EC 3.6.1.-, 3.6.1.8, 3.6.1.9
   H2O + ITP -> H+ + IMP + Diphosphate  (cytosol)
   Genes: CLOINNGCF_009874145_11095 or CLOINNGCF_009874145_19760

8. 5'-nucleotidase (IMP) (NTD11), EC 3.1.3.5, 3.1.3.99
   H2O + IMP -> Inosine + Phosphate  (cytosol)
   Genes: CLOINNGCF_009874145_09245

9. Inosine hydrolase (INSH), EC 3.2.2.1, 3.2.2.2, 3.2.2.8
   H2O + Inosine -> Hypoxanthine + D-Ribose  (cytosol)
   Genes: CLOINNGCF_009874145_22030

10. Hypoxanthine dehydrogenase (HXAND), EC 1.17.1.4
   H2O + Hypoxanthine + NAD+ -> H+ + NADH + Xanthine  (cytosol)
   Genes: (CLOINNGCF_009874145_01440 and CLOINNGCF_009874145_01445) or (CLOINNGCF_009874145_01440 and CLOINNGCF_009874145_01445 and CLOINNGCF_009874145_01450)

11. Purine-nucleoside phosphorylase (Xanthosine) (PUNP7), EC 2.4.2.-, 2.4.2.1
   Phosphate + Xanthosine <-> Alpha-D-Ribose 1-phosphate + Xanthine  (cytosol)
   Genes: CLOINNGCF_009874145_03100 or CLOINNGCF_009874145_04035

12. Purine-nucleoside phosphorylase (Adenosine) (PUNP1), EC 2.4.2.1
   Adenosine + Phosphate <-> Adenine + Alpha-D-Ribose 1-phosphate  (cytosol)
   Genes: CLOINNGCF_009874145_03100 or CLOINNGCF_009874145_04035 or CLOINNGCF_009874145_12100 or CLOINNGCF_009874145_17340

13. Adenine deaminase (ADD), EC 3.5.4.2
   Adenine + H2O + H+ -> Hypoxanthine + Ammonium  (cytosol)
   Genes: CLOINNGCF_009874145_13735 or CLOINNGCF_009874145_17325 or CLOINNGCF_009874145_21780

14. Hypoxanthine phosphoribosyltransferase (Hypoxanthine) (HXPRT), EC 2.4.2.8
   Hypoxanthine + 5-Phospho-alpha-D-ribose 1-diphosphate -> IMP + Diphosphate  (cytosol)
   Genes: CLOINNGCF_009874145_15165

15. Purine-nucleoside phosphorylase (Inosine) (PUNP5), EC 2.4.2.1, 2.4.2.15
   Inosine + Phosphate <-> Hypoxanthine + Alpha-D-Ribose 1-phosphate  (cytosol)
   Genes: CLOINNGCF_009874145_03100 or CLOINNGCF_009874145_04035 or CLOINNGCF_009874145_17340

16. Purine-nucleoside phosphorylase (Deoxyinosine) (PUNP6), EC 2.4.2.1, 2.4.2.4
   Deoxyinosine + Phosphate <-> 2-Deoxy-D-ribose 1-phosphate + Hypoxanthine  (cytosol)
   Genes: CLOINNGCF_009874145_03100 or CLOINNGCF_009874145_04035 or CLOINNGCF_009874145_17340

17. Deoxyuridine phosphorylase (DURIPP), EC 2.4.2.1, 2.4.2.2, 2.4.2.3, 2.4.2.4
   Deoxyuridine + Phosphate <-> 2-Deoxy-D-ribose 1-phosphate + Uracil  (cytosol)
   Genes: CLOINNGCF_009874145_03100 or CLOINNGCF_009874145_15755 or CLOINNGCF_009874145_17340

18. Purine-nucleoside phosphorylase (Deoxyadenosine) (PUNP2), EC 2.4.2.1
   Deoxyadenosine + Phosphate <-> 2-Deoxy-D-ribose 1-phosphate + Adenine  (cytosol)
   Genes: CLOINNGCF_009874145_03100 or CLOINNGCF_009874145_04035 or CLOINNGCF_009874145_17340

19. Purine-nucleoside phosphorylase (Deoxyguanosine) (PUNP4), EC 2.4.2.1, 2.4.2.4
   Deoxyguanosine + Phosphate <-> 2-Deoxy-D-ribose 1-phosphate + Guanine  (cytosol)
   Genes: CLOINNGCF_009874145_03100 or CLOINNGCF_009874145_04035 or CLOINNGCF_009874145_17340

20. Thymidine phosphorylase (TMDPP), EC 2.4.2.2, 2.4.2.4
   Phosphate + Thymidine <-> 2-Deoxy-D-ribose 1-phosphate + Thymine  (cytosol)
   Genes: CLOINNGCF_009874145_15755

21. Guanine deaminase (GUAD), EC 3.5.4.3
   Guanine + H2O + H+ -> Ammonium + Xanthine  (cytosol)
   Genes: CLOINNGCF_009874145_05570

22. Xanthine phosphoribosyltransferase (XPPT), EC 2.4.2.22, 2.4.2.8
   5-Phospho-alpha-D-ribose 1-diphosphate + Xanthine -> Diphosphate + Xanthosine 5'-phosphate  (cytosol)
   Genes: CLOINNGCF_009874145_00060

23. Guanine phosphoribosyltransferase (GUAPRT), EC 2.4.2.22, 2.4.2.7, 2.4.2.8
   Guanine + 5-Phospho-alpha-D-ribose 1-diphosphate -> GMP + Diphosphate  (cytosol)
   Genes: CLOINNGCF_009874145_15165

24. Guanylate kinase (GMP:ATP) (GK1), EC 2.7.4.8
   ATP + GMP <-> ADP + GDP  (cytosol)
   Genes: CLOINNGCF_009874145_06900

25. Purine-nucleoside phosphorylase (Guanosine) (PUNP3), EC 2.4.2.1, 2.4.2.15
   Guanosine + Phosphate <-> Guanine + Alpha-D-Ribose 1-phosphate  (cytosol)
   Genes: CLOINNGCF_009874145_03100 or CLOINNGCF_009874145_04035 or CLOINNGCF_009874145_17340

26. Pyrimidine-nucleoside phosphorylase (uracil) (PYNP2r), EC 2.4.2.2, 2.4.2.3
   Phosphate + Uridine <-> Alpha-D-Ribose 1-phosphate + Uracil  (cytosol)
   Genes: CLOINNGCF_009874145_00380 or CLOINNGCF_009874145_15755

27. Uracil phosphoribosyltransferase (UPPRT), EC 2.4.2.9
   5-Phospho-alpha-D-ribose 1-diphosphate + Uracil -> Diphosphate + UMP  (cytosol)
   Genes: CLOINNGCF_009874145_08430 or CLOINNGCF_009874145_08995

28. 5'-nucleotidase (UMP) (NTD2), EC 3.1.3.5
   H2O + UMP -> Phosphate + Uridine  (cytosol)
   Genes: CLOINNGCF_009874145_08345

29. Uridine kinase  ATPUridine (URIK1), EC 2.7.1.213, 2.7.1.48
   ATP + Uridine -> ADP + H+ + UMP  (cytosol)
   Genes: CLOINNGCF_009874145_01075 or CLOINNGCF_009874145_11030

30. UMP kinase (UMPK), EC 2.7.4.14, 2.7.4.22, 2.7.4.4
   ATP + UMP <-> ADP + UDP  (cytosol)
   Genes: CLOINNGCF_009874145_14790 or CLOINNGCF_009874145_15965

31. Uridine kinase (GTP:Uridine) (URIK2), EC 2.7.1.48
   GTP + Uridine -> GDP + H+ + UMP  (cytosol)
   Genes: CLOINNGCF_009874145_01075 or CLOINNGCF_009874145_11030

32. Adenine phosphoribosyltransferase (ADPT), EC 2.4.2.7, 2.4.2.8
   Adenine + 5-Phospho-alpha-D-ribose 1-diphosphate -> AMP + Diphosphate  (cytosol)
   Genes: CLOINNGCF_009874145_00890

33. Cytidine deaminase (CYTD), EC 3.5.4.5
   Cytidine + H2O + H+ -> Ammonium + Uridine  (cytosol)
   Genes: CLOINNGCF_009874145_14660

34. ATP:cytidine 5'-phosphotransferase (CYTDK1), EC 2.7.1.213, 2.7.1.48
   ATP + Cytidine -> ADP + CMP + H+  (cytosol)
   Genes: CLOINNGCF_009874145_01075 or CLOINNGCF_009874145_11030

35. Cytidine kinase (GTP) (CYTDK2), EC 2.7.1.213, 2.7.1.48
   Cytidine + GTP -> CMP + GDP + H+  (cytosol)
   Genes: CLOINNGCF_009874145_01075 or CLOINNGCF_009874145_11030

36. Cytidylate kinase (CMP) (CYTK1), EC 2.7.4.14, 2.7.4.25
   ATP + CMP <-> ADP + CDP  (cytosol)
   Genes: CLOINNGCF_009874145_14790

37. Nucleoside-diphosphate kinase (ATP:CDP) (NDPK3), EC 2.7.4.6
   ATP + CDP <-> ADP + CTP  (cytosol)
   Genes: CLOINNGCF_009874145_02405

38. Nucleoside triphosphate pyrophosphorylase (ctp) (NTPP4), EC 3.6.1.65, 3.6.1.8, 3.6.1.9
   CTP + H2O -> CMP + H+ + Diphosphate  (cytosol)
   Genes: CLOINNGCF_009874145_01585 or CLOINNGCF_009874145_16750

39. Ribonucleoside triphosphate reductase  CTP (RNTR3), EC 1.17.4.2
   CTP + Reduced thioredoxin -> DCTP + H2O + Oxidized thioredoxin  (cytosol)
   Genes: CLOINNGCF_009874145_13335 or CLOINNGCF_009874145_15850 or CLOINNGCF_009874145_21155

40. DCTP deaminase (DCTPD), EC 3.5.4.13
   DCTP + H2O + H+ -> DUTP + Ammonium  (cytosol)
   Genes: CLOINNGCF_009874145_08325

41. DUTP diphosphatase (DUTPDP), EC 3.6.1.-, 3.6.1.23, 3.6.1.9
   DUTP + H2O -> DUMP + H+ + Diphosphate  (cytosol)
   Genes: CLOINNGCF_009874145_14105 or CLOINNGCF_009874145_19400

42. 5'-nucleotidase (dUMP) (NTD1), EC 3.1.3.5, 3.1.3.89
   DUMP + H2O -> Deoxyuridine + Phosphate  (cytosol)
   Genes: CLOINNGCF_009874145_08345

43. Deoxyuridine kinase (ATP:Deoxyuridine) (DURIK1), EC 2.7.1.145, 2.7.1.21
   ATP + Deoxyuridine -> ADP + DUMP + H+  (cytosol)
   Genes: CLOINNGCF_009874145_06035

44. Uridylate kinase (dUMP) (URIDK2r), EC 2.7.4.13, 2.7.4.4, 2.7.4.9
   ATP + DUMP <-> ADP + DUDP  (cytosol)
   Genes: CLOINNGCF_009874145_01560 or CLOINNGCF_009874145_14790 or CLOINNGCF_009874145_15965

45. Nucleoside-diphosphate kinase (ATP:dUDP) (NDPK6), EC 2.7.4.6
   ATP + DUDP <-> ADP + DUTP  (cytosol)
   Genes: CLOINNGCF_009874145_02405

46. Nucleoside-diphosphate kinase (ATP:dCDP) (NDPK7), EC 2.7.4.6
   ATP + DCDP <-> ADP + DCTP  (cytosol)
   Genes: CLOINNGCF_009874145_02405

47. Nucleoside triphosphate pyrophosphorylase (dctp) (NTPP3), EC 3.6.1.12, 3.6.1.65, 3.6.1.9
   DCTP + H2O -> DCMP + H+ + Diphosphate  (cytosol)
   Genes: CLOINNGCF_009874145_01585 or CLOINNGCF_009874145_06160 or CLOINNGCF_009874145_16750

48. Cytidylate kinase (dCMP) (CYTK2), EC 2.7.4.13, 2.7.4.14, 2.7.4.25
   ATP + DCMP <-> ADP + DCDP  (cytosol)
   Genes: CLOINNGCF_009874145_14790

49. Pyruvate kinase(4) (PYK4), EC 2.7.1.40
   CDP + H+ + Phosphoenolpyruvate -> CTP + Pyruvate  (cytosol)
   Genes: CLOINNGCF_009874145_14935

50. Ribonucleoside-diphosphate reductase (CDP) (RNDR3), EC 1.17.4.1
   CDP + Reduced thioredoxin -> DCDP + H2O + Oxidized thioredoxin  (cytosol)
   Genes: CLOINNGCF_009874145_02955 or CLOINNGCF_009874145_09770 or CLOINNGCF_009874145_15060 or CLOINNGCF_009874145_15850 or CLOINNGCF_009874145_20380 or CLOINNGCF_009874145_21260 or (CLOINNGCF_009874145_20385 and CLOINNGCF_009874145_20390)

51. Deoxycytidine deaminase (DCYTD), EC 3.5.4.5
   Deoxycytidine + H2O + H+ -> Deoxyuridine + Ammonium  (cytosol)
   Genes: CLOINNGCF_009874145_08325 or CLOINNGCF_009874145_14660

52. Deoxyguanylate kinase (dGMP:ATP) (DGK1), EC 2.7.4.12, 2.7.4.13, 2.7.4.8
   ATP + DGMP <-> ADP + DGDP  (cytosol)
   Genes: CLOINNGCF_009874145_06900

53. Nucleoside-diphosphate kinase (ATP:dGDP) (NDPK5), EC 2.7.4.6
   ATP + DGDP <-> ADP + DGTP  (cytosol)
   Genes: CLOINNGCF_009874145_02405

54. Nucleoside triphosphate tripolyhydrolase (NTPTP1), EC 3.1.5.1
   DGTP + H2O -> Deoxyguanosine + Inorganic triphosphate  (cytosol)
   Genes: CLOINNGCF_009874145_02940

55. Diguanylate cyclase (DGUNC)
   2 GTP -> Cyclic diguanosine monophosphate + 2 Diphosphate  (cytosol)
   Genes: CLOINNGCF_009874145_00560 or CLOINNGCF_009874145_02100 or CLOINNGCF_009874145_04585 or CLOINNGCF_009874145_05380 or CLOINNGCF_009874145_06380 or CLOINNGCF_009874145_07130 or CLOINNGCF_009874145_07310 or CLOINNGCF_009874145_07410 or CLOINNGCF_009874145_08465 or CLOINNGCF_009874145_11225 or CLOINNGCF_009874145_16680 or CLOINNGCF_009874145_18805 or CLOINNGCF_009874145_19390 or CLOINNGCF_009874145_19660 or CLOINNGCF_009874145_21905

56. GTP amine hydrolysis (spontaneous) (GTPHs)
   GTP + H2O + H+ -> Ammonium + XTP  (cytosol)
   Genes: none (spontaneous)

57. Nucleoside triphosphate pyrophosphorylase (xtp) (NTPP11), EC 3.6.1.-, 3.6.1.66
   H2O + XTP -> H+ + Diphosphate + Xanthosine 5'-phosphate  (cytosol)
   Genes: CLOINNGCF_009874145_11095 or CLOINNGCF_009874145_19760

58. Guanylate cyclase (GUACYC), EC 4.6.1.1, 4.6.1.2
   GTP -> 3',5'-Cyclic GMP + Diphosphate  (cytosol)
   Genes: CLOINNGCF_009874145_02100 or CLOINNGCF_009874145_04840 or CLOINNGCF_009874145_07410 or CLOINNGCF_009874145_11130 or CLOINNGCF_009874145_11985 or CLOINNGCF_009874145_19395

59. 3',5'-cyclic-nucleotide phosphodiesterase (PDE4), EC 3.1.4.17, 3.1.4.35
   3',5'-Cyclic GMP + H2O -> GMP + H+  (cytosol)
   Genes: CLOINNGCF_009874145_07410 or CLOINNGCF_009874145_10305 or CLOINNGCF_009874145_16680 or CLOINNGCF_009874145_16685 or CLOINNGCF_009874145_21320

60. Linear diguanylate phosphodiesterase (LDGUNPD)
   5-Phosphoguanylyl(3->5)guanosine + H2O -> 2 GMP + H+  (cytosol)
   Genes: CLOINNGCF_009874145_07130

61. Nucleoside-diphosphate kinase (ATP:GDP) (NDPK1), EC 2.7.4.6
   ATP + GDP <-> ADP + GTP  (cytosol)
   Genes: CLOINNGCF_009874145_02405

62. Nucleoside-diphosphate kinase (ATP:UDP) (NDPK2), EC 2.7.4.6
   ATP + UDP <-> ADP + UTP  (cytosol)
   Genes: CLOINNGCF_009874145_02405

63. Nucleoside triphosphate pyrophosphorylase (utp) (NTPP8), EC 3.6.1.8, 3.6.1.9
   H2O + UTP -> H+ + Diphosphate + UMP  (cytosol)
   Genes: CLOINNGCF_009874145_10605

64. Ribonucleoside triphosphate reductase  UTP (RNTR4), EC 1.17.4.2
   Reduced thioredoxin + UTP -> DUTP + H2O + Oxidized thioredoxin  (cytosol)
   Genes: CLOINNGCF_009874145_13335 or CLOINNGCF_009874145_15850 or CLOINNGCF_009874145_21155

65. Nicotinate-nucleotide adenylyltransferase (NNATr), EC 2.7.7.1, 2.7.7.18
   ATP + H+ + Nicotinate D-ribonucleotide <-> Deamino-NAD+ + Diphosphate  (cytosol)
   Genes: CLOINNGCF_009874145_16280

66. 5'-nucleotidase (AMP) (NTD7), EC 3.1.3.5
   AMP + H2O -> Adenosine + Phosphate  (cytosol)
   Genes: CLOINNGCF_009874145_09245

67. Adenosine kinase (ADNK1), EC 2.7.1.20, 2.7.1.74
   Adenosine + ATP -> ADP + AMP + H+  (cytosol)
   Genes: CLOINNGCF_009874145_09520

68. Nucleoside-triphosphatase (GTP) (NTP3), EC 3.6.1.15, 3.6.1.5, 3.6.5.1, 3.6.5.2, 3.6.5.3, 3.6.5.4, 3.6.5.5, 3.6.5.6
   GTP + H2O -> GDP + H+ + Phosphate  (cytosol)
   Genes: CLOINNGCF_009874145_00815 or CLOINNGCF_009874145_05680 or CLOINNGCF_009874145_19875 or CLOINNGCF_009874145_21560 or (CLOINNGCF_009874145_03865 and CLOINNGCF_009874145_19870 and CLOINNGCF_009874145_19875)

69. Pyruvate kinase(2) (PYK2), EC 2.7.1.40
   H+ + Phosphoenolpyruvate + UDP -> Pyruvate + UTP  (cytosol)
   Genes: CLOINNGCF_009874145_14935

70. Pyruvate kinase(3) (PYK3), EC 2.7.1.40
   GDP + H+ + Phosphoenolpyruvate -> GTP + Pyruvate  (cytosol)
   Genes: CLOINNGCF_009874145_14935

71. Ribonucleoside-diphosphate reductase (ADP) (RNDR1), EC 1.17.4.1
   ADP + Reduced thioredoxin -> DADP + H2O + Oxidized thioredoxin  (cytosol)
   Genes: CLOINNGCF_009874145_02955 or CLOINNGCF_009874145_09770 or CLOINNGCF_009874145_15060 or CLOINNGCF_009874145_15850 or CLOINNGCF_009874145_20380 or CLOINNGCF_009874145_21260 or (CLOINNGCF_009874145_20385 and CLOINNGCF_009874145_20390)

72. Deoxyadenylate kinase (DADK), EC 2.7.4.11, 2.7.4.13, 2.7.4.3
   ATP + DAMP <-> ADP + DADP  (cytosol)
   Genes: CLOINNGCF_009874145_09520

73. Nucleoside-diphosphate kinase (ATP:dADP) (NDPK8), EC 2.7.4.6
   ATP + DADP <-> ADP + DATP  (cytosol)
   Genes: CLOINNGCF_009874145_02405

74. DATP amine hydrolysis (spontaneous) (DATPHs)
   DATP + H2O + H+ -> DITP(4-) + Ammonium  (cytosol)
   Genes: none (spontaneous)

75. Nucleoside-triphosphatase (dITP) (NTP11)
   DITP(4-) + H2O -> DIDP; 2'-deoxyinosine-5'-diphosphate(3-) + H+ + Phosphate  (cytosol)
   Genes: CLOINNGCF_009874145_19760

76. Nucleoside triphosphate pyrophosphorylase (ditp) (NTPP10), EC 3.6.1.-, 3.6.1.66
   DITP(4-) + H2O -> DIMP C10H12N4O7P + H+ + Diphosphate  (cytosol)
   Genes: CLOINNGCF_009874145_11095 or CLOINNGCF_009874145_19760

77. 5'-nucleotidase (dIMP) (NTD12)
   DIMP C10H12N4O7P + H2O -> Deoxyinosine + Phosphate  (cytosol)

78. Nucleoside triphosphate pyrophosphorylase (datp) (NTPP5), EC 3.6.1.19, 3.6.1.9
   DATP + H2O -> DAMP + H+ + Diphosphate  (cytosol)
   Genes: CLOINNGCF_009874145_06160

79. Ribonucleoside-diphosphate reductase (GDP) (RNDR2), EC 1.17.4.1
   GDP + Reduced thioredoxin -> DGDP + H2O + Oxidized thioredoxin  (cytosol)
   Genes: CLOINNGCF_009874145_02955 or CLOINNGCF_009874145_09770 or CLOINNGCF_009874145_15060 or CLOINNGCF_009874145_15850 or CLOINNGCF_009874145_20380 or CLOINNGCF_009874145_21260 or (CLOINNGCF_009874145_20385 and CLOINNGCF_009874145_20390)

80. Ribonucleoside-diphosphate reductase (UDP) (RNDR4), EC 1.17.4.1
   Reduced thioredoxin + UDP -> DUDP + H2O + Oxidized thioredoxin  (cytosol)
   Genes: CLOINNGCF_009874145_02955 or CLOINNGCF_009874145_09770 or CLOINNGCF_009874145_15060 or CLOINNGCF_009874145_15850 or CLOINNGCF_009874145_20380 or CLOINNGCF_009874145_21260 or (CLOINNGCF_009874145_20385 and CLOINNGCF_009874145_20390)

81. Ribonucleoside triphosphate reductase  ATP (RNTR1), EC 1.17.4.2
   ATP + Reduced thioredoxin -> DATP + H2O + Oxidized thioredoxin  (cytosol)
   Genes: CLOINNGCF_009874145_13335 or CLOINNGCF_009874145_15850 or CLOINNGCF_009874145_21155

82. Ribonucleoside triphosphate reductase  GTP (RNTR2), EC 1.17.4.2
   GTP + Reduced thioredoxin -> DGTP + H2O + Oxidized thioredoxin  (cytosol)
   Genes: CLOINNGCF_009874145_13335 or CLOINNGCF_009874145_15850 or CLOINNGCF_009874145_21155

83. Xanthosine hydrolase (XTSNH), EC 3.2.2.1
   H2O + Xanthosine -> D-Ribose + Xanthine  (cytosol)
   Genes: CLOINNGCF_009874145_22030

84. DTMP kinase (DTMPK), EC 2.7.4.12, 2.7.4.13, 2.7.4.9
   ATP + DTMP <-> ADP + DTDP  (cytosol)
   Genes: CLOINNGCF_009874145_13375

85. Nucleoside-diphosphate kinase (ATP:dTDP) (NDPK4), EC 2.7.4.6
   ATP + DTDP <-> ADP + DTTP  (cytosol)
   Genes: CLOINNGCF_009874145_02405

86. Nucleoside triphosphate pyrophosphorylase (dttp) (NTPP7), EC 3.6.1.19, 3.6.1.9
   DTTP + H2O -> DTMP + H+ + Diphosphate  (cytosol)
   Genes: CLOINNGCF_009874145_06160 or CLOINNGCF_009874145_10605

87. 5'-nucleotidase (dTMP) (NTD5), EC 3.1.3.35, 3.1.3.5, 3.1.3.89
   DTMP + H2O -> Phosphate + Thymidine  (cytosol)
   Genes: CLOINNGCF_009874145_08345

88. Thymidine kinase (ATP:thymidine) (TMDK1), EC 2.7.1.145, 2.7.1.21
   ATP + Thymidine -> ADP + DTMP + H+  (cytosol)
   Genes: CLOINNGCF_009874145_06035